One subsystem of E. coli iJR904 (bioasp/meneco-pp), a genome-scale metabolic model of an organism or community that the file does not name: 5 reactions.
The model file names no subsystems; reactions are grouped by the subsystem or pathway that their identifiers have in BiGG, VMH, KEGG or MetaCyc, so a group may be only a fragment of its pathway.

- ATP C10H12N5O13P3 + glu-L + Ammonium -> ADP C10H12N5O10P2 + H+ + Phosphate + gln-L in the cytosol. Glutamine synthetase (EC 6.3.1.2), no gene assigned.
- gln-L + H2O -> glu-L + Ammonium in the cytosol. Glutaminase (EC 1.4.1.13, 1.4.7.1, 3.5.1.2), no gene assigned.
- glu-L + H+ -> CO2 + 4-Aminobutanoate in the cytosol. Glutamate Decarboxylase (EC 4.1.1.15), no gene assigned.
- glu-L + H2O + NADP+ <-> H+ + 2-Oxoglutarate + NADPH + Ammonium in the cytosol. Glutamate dehydrogenase (NADP) (EC 1.4.1.13, 1.4.1.3, 1.4.1.4), no gene assigned.
- 2-Oxoglutarate + gln-L + H+ + NADPH -> NADP+ + 2 glu-L in the cytosol. Glutamate synthase (NADPH) (EC 1.4.1.13), no gene assigned.

Subsystem: Glutamate metabolism